# Thiamine metabolism - Methanosarcina barkeri 227
KEGG pathway mbar00730
Organism: Methanosarcina barkeri 227 (Prokaryotes > Archaea > Methanobacteriota > Methanosarcina)
Derived from the reference map by orthology, which does not show that the pathway is active here.
Class: Metabolism > Metabolism of cofactors and vitamins

## Thiamine biosynthesis, archaea, AIR (+ NAD+) => TMP/TPP (module M00896, complete in this genome)
1) Glycine + NAD+ => ADP-5-ethyl-4-methylthiazole-2-carboxylate. NAD+ + Glycine + Hydrogen sulfide <=> Nicotinamide + ADP-5-ethyl-4-methylthiazole-2-carboxylate + 3 H2O (R12026, EC 2.4.2.59). Catalysed by sulfide-dependent adenosine diphosphate thiazole synthase: MSBR2_2375.
2) ADP-5-ethyl-4-methylthiazole-2-carboxylate => 2-(2-Carboxy-4-methylthiazol-5-yl)ethyl phosphate. Reaction R10711. No gene is listed for this step.
3) New starting compound: Aminoimidazole ribotide => 4-Amino-2-methyl-5-(phosphooxymethyl)pyrimidine. Aminoimidazole ribotide + S-Adenosyl-L-methionine <=> 4-Amino-2-methyl-5-(phosphooxymethyl)pyrimidine + 5'-Deoxyadenosine + L-Methionine + Formate + CO (R03472, EC 4.1.99.17). Catalysed by phosphomethylpyrimidine synthase: MSBR2_3120, MSBR2_2335.
4) 4-Amino-2-methyl-5-(phosphooxymethyl)pyrimidine => 4-Amino-5-hydroxymethyl-2-methylpyrimidine diphosphate. ATP + 4-Amino-2-methyl-5-(phosphooxymethyl)pyrimidine <=> ADP + 4-Amino-5-hydroxymethyl-2-methylpyrimidine diphosphate (R04509, EC 2.7.4.7). Catalysed by hydroxymethylpyrimidine kinase / phosphomethylpyrimidine kinase / thiamine-phosphate diphosphorylase: MSBR2_1128.
5) 4-Amino-5-hydroxymethyl-2-methylpyrimidine diphosphate + 2-(2-Carboxy-4-methylthiazol-5-yl)ethyl phosphate => Thiamin monophosphate. 4-Amino-5-hydroxymethyl-2-methylpyrimidine diphosphate + 2-(2-Carboxy-4-methylthiazol-5-yl)ethyl phosphate <=> Thiamin monophosphate + Diphosphate + CO2 (R10712, EC 2.5.1.3). Catalysed by thiamine-phosphate pyrophosphorylase: MSBR2_1240; hydroxymethylpyrimidine kinase / phosphomethylpyrimidine kinase / thiamine-phosphate diphosphorylase: MSBR2_1128; thiamine-phosphate diphosphorylase: MSBR2_0837.
6) Thiamin monophosphate => Thiamin diphosphate. ATP + Thiamin monophosphate <=> ADP + Thiamin diphosphate (R00617, EC 2.7.4.16). Catalysed by thiamine-monophosphate kinase: MSBR2_3420.

## Thiamine salvage pathway, HMP/HET => TMP (module M00899, complete in this genome)
1) 5-(2-Hydroxyethyl)-4-methylthiazole => 4-Methyl-5-(2-phosphooxyethyl)thiazole. ATP + 5-(2-Hydroxyethyl)-4-methylthiazole <=> ADP + 4-Methyl-5-(2-phosphooxyethyl)thiazole (R04448, EC 2.7.1.50). Catalysed by hydroxyethylthiazole kinase: MSBR2_1241.
2) New starting compound: 4-Amino-5-hydroxymethyl-2-methylpyrimidine => 4-Amino-2-methyl-5-(phosphooxymethyl)pyrimidine. ATP + 4-Amino-5-hydroxymethyl-2-methylpyrimidine <=> ADP + 4-Amino-2-methyl-5-(phosphooxymethyl)pyrimidine (R03471, EC 2.7.1.49). Catalysed by hydroxymethylpyrimidine kinase / phosphomethylpyrimidine kinase / thiamine-phosphate diphosphorylase: MSBR2_1128.
3) 4-Amino-2-methyl-5-(phosphooxymethyl)pyrimidine => 4-Amino-5-hydroxymethyl-2-methylpyrimidine diphosphate. Reaction R04509 (MSBR2_1128), as in step 4 of module M00896.
4) 4-Amino-5-hydroxymethyl-2-methylpyrimidine diphosphate + 4-Methyl-5-(2-phosphooxyethyl)thiazole => Thiamin monophosphate. 4-Amino-5-hydroxymethyl-2-methylpyrimidine diphosphate + 4-Methyl-5-(2-phosphooxyethyl)thiazole <=> Diphosphate + Thiamin monophosphate (R03223, EC 2.5.1.3). Catalysed by thiamine-phosphate pyrophosphorylase: MSBR2_1240; hydroxymethylpyrimidine kinase / phosphomethylpyrimidine kinase / thiamine-phosphate diphosphorylase: MSBR2_1128; thiamine-phosphate diphosphorylase: MSBR2_0837.

## Further reactions
* Adenylyl-[sulfur-carrier protein] => Thiocarboxy-[sulfur-carrier protein]. [Enzyme]-S-sulfanylcysteine + Adenylyl-[sulfur-carrier protein] + Reduced acceptor <=> AMP + Thiocarboxy-[sulfur-carrier protein] + [Enzyme]-cysteine + Acceptor (R07461, EC 2.8.1.4). Catalysed by tRNA uracil 4-sulfurtransferase: MSBR2_0311.
* Thiamin monophosphate => Thiamine. Thiamin monophosphate + H2O <=> Thiamine + Orthophosphate (R02135, EC 3.1.3.1, 3.1.3.100). Catalysed by alkaline phosphatase: MSBR2_1099; ribosome biogenesis GTPase / thiamine phosphate phosphatase: MSBR2_1036.
* Thiamin diphosphate => Thiamin monophosphate. Thiamin diphosphate + H2O <=> Thiamin monophosphate + Orthophosphate (R00615, EC 3.6.1.15, 3.6.1.-). Catalysed by nucleoside-triphosphatase: MSBR2_0874; ribosome biogenesis GTPase / thiamine phosphate phosphatase: MSBR2_1036.
* Thiamin diphosphate => Thiamin triphosphate. Thiamin diphosphate + ADP <=> Thiamin triphosphate + AMP (R11319, EC 2.7.4.3). Catalysed by adenylate kinase: MSBR2_2553.
* [Enzyme]-cysteine + L-Cysteine => [Enzyme]-S-sulfanylcysteine. [Enzyme]-cysteine + L-Cysteine <=> [Enzyme]-S-sulfanylcysteine + L-Alanine (R07460, EC 2.8.1.7). Catalysed by cysteine desulfurase: MSBR2_2917, MSBR2_0804, MSBR2_1155.

## Modules complete in this genome
* Thiamine biosynthesis, archaea, AIR (+ NAD+) => TMP/TPP (M00896)
* Thiamine salvage pathway, HMP/HET => TMP (M00899)
